One subsystem of 1265.0 (lanl/friendlyNets), a genome-scale metabolic model of Ruminococcus flavefaciens: 9 reactions and 16 genes.
The model file names no subsystems; reactions are grouped by the subsystem or pathway that their identifiers have in BiGG, VMH, KEGG or MetaCyc, so a group may be only a fragment of its pathway.

1. ATP:D-fructose-1-phosphate 6-phosphotransferase, EC 2.7.1.56
   D-fructose-1-phosphate + ATP → ADP + H+ + D-fructose-1,6-bisphosphate  (cytosol)
   Genes: MCM1230948.1 or MCM1236936.1

2. D-Fructose 1-phosphate D-glyceraldehyde-3-phosphate-lyase, EC 4.1.2.13
   D-fructose-1-phosphate ⇌ D-Glyceraldehyde + Glycerone-phosphate  (cytosol)
   Genes: MCM1232455.1 or MCM1231049.1 or MCM1236734.1 or MCM1235888.1

3. GDP-L-fucose:NADP+ 4-oxidoreductase (3,5-epimerizing), EC 1.1.1.271
   GDP-L-fucose + NADP ⇌ NADPH + H+ + GDP-4-dehydro-D-rhamnose  (cytosol)
   Genes: MCM1232794.1 or MCM1235851.1

4. D-Mannose 6-phosphate 1,6-phosphomutase, EC 5.4.2.8
   D-mannose-6-phosphate ⇌ D-Mannose1-phosphate  (cytosol)
   Genes: MCM1231404.1

5. GTP:alpha-D-mannose-1-phosphate guanylyltransferase, EC 2.7.7.13
   GTP + D-Mannose1-phosphate → PPi + GDP-mannose  (cytosol)
   Genes: MCM1229450.1

6. GDP-mannose 4,6-hydro-lyase (GDP-4-dehydro-6-deoxy-D-mannose-forming), EC 4.2.1.47
   GDP-mannose → H2O + GDP-4-dehydro-D-rhamnose  (cytosol)
   Genes: MCM1232793.1 or MCM1229451.1 or MCM1229455.1 or MCM1233724.1 or MCM1233246.1 or MCM1235853.1

7. GDP:D-mannose-1-phosphate guanylyltransferase, EC 2.7.7.22
   GDP + D-Mannose1-phosphate → Phosphate + GDP-mannose  (cytosol)
   Genes: MCM1229450.1

8. ATP:D-fructose 6-phosphotransferase, EC 2.7.1.1, 2.7.1.4
   ATP + D-Fructose → 6-O-phosphonato-beta-D-fructofuranose + ADP + H+  (cytosol)

9. D-mannose-6-phosphate aldose-ketose-isomerase, EC 5.3.1.8
   D-mannose-6-phosphate → 6-O-phosphonato-beta-D-fructofuranose  (cytosol)

Subsystem: Fructose and mannose metabolism